Latilactobacillus_curvatus_ELA204093_testmultiplegenomes (TheMEMOLab/SalmonMicrobialGenomeAtlas_SMGA): Glycerophospholipid metabolism
Organism: Latilactobacillus curvatus
5 reactions and 6 genes.
The model file names no subsystems; reactions are grouped by the subsystem or pathway that their identifiers have in BiGG, VMH, KEGG or MetaCyc, so a group may be only a fragment of its pathway.

reaction | equation | compartment | EC | gene rule | PMID
R_rxn00758: sn Glycero 3 phosphocholine glycerophosphohydrolase | H2O + Sn-Glycero-3-phosphocholine => H+ + Glycerol 3-phosphate + Choline | cytosol | 3.1.4.2, 3.1.4.46 | Latilactobacillus_curvatus_ELA204093__testmultiplegenomes.RAST.CDS.941 or Latilactobacillus_curvatus_ELA204093__testmultiplegenomes.RAST.CDS.806 or Latilactobacillus_curvatus_ELA204093__testmultiplegenomes.RAST.CDS.657 or Latilactobacillus_curvatus_ELA204093__testmultiplegenomes.RAST.CDS.959 | -
R_rxn00611: sn Glycerol 3 phosphate NAD plus 2 oxidoreductase | Nicotinamide adenine dinucleotide + Glycerol 3-phosphate <=> H+ + Nicotinamide adenine dinucleotide - reduced + Dihydroxyacetone phosphate | cytosol | 1.1.1.8, 1.1.1.94 | Latilactobacillus_curvatus_ELA204093__testmultiplegenomes.RAST.CDS.898 | -
R_rxn00612: sn Glycerol 3 phosphate NADP plus 2 oxidoreductase | Nicotinamide adenine dinucleotide phosphate + Glycerol 3-phosphate <=> H+ + Nicotinamide adenine dinucleotide phosphate - reduced + Dihydroxyacetone phosphate | cytosol | 1.1.1.94 | Latilactobacillus_curvatus_ELA204093__testmultiplegenomes.RAST.CDS.898 | -
R_rxn00616: sn Glycerol 3 phosphate acceptor 2 oxidoreductase | H+ + Flavin adenine dinucleotide oxidized + Glycerol 3-phosphate <=> Dihydroxyacetone phosphate + Flavin adenine dinucleotide reduced | cytosol | 1.1.5.3, 1.1.99.5 | Latilactobacillus_curvatus_ELA204093__testmultiplegenomes.RAST.CDS.1011 | -
R_rxn01073: sn Glycero 3 phosphoethanolamine glycerophosphohydrolase | H2O + Sn-Glycero-3-phosphoethanolamine => H+ + Glycerol 3-phosphate + Ethanolamine | cytosol | 3.1.4.2, 3.1.4.46 | Latilactobacillus_curvatus_ELA204093__testmultiplegenomes.RAST.CDS.959 or Latilactobacillus_curvatus_ELA204093__testmultiplegenomes.RAST.CDS.806 or Latilactobacillus_curvatus_ELA204093__testmultiplegenomes.RAST.CDS.941 or Latilactobacillus_curvatus_ELA204093__testmultiplegenomes.RAST.CDS.657 | -

Genes: Latilactobacillus_curvatus_ELA204093__testmultiplegenomes.RAST.CDS.898, Latilactobacillus_curvatus_ELA204093__testmultiplegenomes.RAST.CDS.1011, Latilactobacillus_curvatus_ELA204093__testmultiplegenomes.RAST.CDS.941, Latilactobacillus_curvatus_ELA204093__testmultiplegenomes.RAST.CDS.806, Latilactobacillus_curvatus_ELA204093__testmultiplegenomes.RAST.CDS.657, Latilactobacillus_curvatus_ELA204093__testmultiplegenomes.RAST.CDS.959